Novobiocin biosynthesis - Halomonas sp. SS10-MC5
KEGG pathway hcam00401
Organism: Halomonas sp. SS10-MC5 (Prokaryotes > Bacteria > other Gammaproteobacteria > Halomonas)
Genes are placed on KEGG's reference pathway by orthology. The organism may not use every step.
Class: Metabolism > Biosynthesis of other secondary metabolites

Reactions:
  L-Tyrosine <=> 3-(4-Hydroxyphenyl)pyruvate. L-Tyrosine + 2-Oxoglutarate <=> 3-(4-Hydroxyphenyl)pyruvate + L-Glutamate (R00734, EC 2.6.1.1, 2.6.1.9). Catalysed by aspartate aminotransferase: I4484_12875; histidinol-phosphate aminotransferase: I4484_10320, I4484_19435.
  Prephenate => 3-(4-Hydroxyphenyl)pyruvate. Prephenate + NAD+ <=> 3-(4-Hydroxyphenyl)pyruvate + CO2 + NADH + H+ (R01728, EC 1.3.1.12). Catalysed by cyclohexadieny/prephenate dehydrogenase / 3-phosphoshikimate 1-carboxyvinyltransferase: I4484_11950.
